Organism: Homo sapiens

## Associated metabolites
PA(20:3(6,8,11)-OH(5)/i-17:0); PA(20:3(6,8,11)-OH(5)/i-18:0); PA(20:3(6,8,11)-OH(5)/i-19:0); PA(20:3(6,8,11)-OH(5)/i-20:0); PA(20:3(6,8,11)-OH(5)/i-21:0); PA(20:3(6,8,11)-OH(5)/i-22:0); PA(20:3(6,8,11)-OH(5)/i-24:0); PA(20:3(6,8,11)-OH(5)/P-16:0); PA(20:3(8Z,11Z,14Z)-2OH(5,6)/10:0); PA(20:3(8Z,11Z,14Z)-2OH(5,6)/12:0); PA(20:3(8Z,11Z,14Z)-2OH(5,6)/13:0); PA(20:3(8Z,11Z,14Z)-2OH(5,6)/14:0); PA(20:3(8Z,11Z,14Z)-2OH(5,6)/14:1(9Z)); PA(20:3(8Z,11Z,14Z)-2OH(5,6)/15:0); PA(20:3(8Z,11Z,14Z)-2OH(5,6)/16:0); PA(20:3(8Z,11Z,14Z)-2OH(5,6)/16:1(9Z)); PA(20:3(8Z,11Z,14Z)-2OH(5,6)/17:0); PA(20:3(8Z,11Z,14Z)-2OH(5,6)/18:0); PA(20:3(8Z,11Z,14Z)-2OH(5,6)/18:1(11Z)); PA(20:3(8Z,11Z,14Z)-2OH(5,6)/18:1(9Z)); PA(20:3(8Z,11Z,14Z)-2OH(5,6)/18:2(9Z,11Z)); PA(20:3(8Z,11Z,14Z)-2OH(5,6)/18:2(9Z,12Z)); PA(20:3(8Z,11Z,14Z)-2OH(5,6)/18:3(6Z,9Z,12Z)); PA(20:3(8Z,11Z,14Z)-2OH(5,6)/18:3(9Z,12Z,15Z)); PA(20:3(8Z,11Z,14Z)-2OH(5,6)/18:4(6Z,9Z,12Z,15Z)); PA(20:3(8Z,11Z,14Z)-2OH(5,6)/19:0); PA(20:3(8Z,11Z,14Z)-2OH(5,6)/19:2(10Z,13Z)); PA(20:3(8Z,11Z,14Z)-2OH(5,6)/20:0); PA(20:3(8Z,11Z,14Z)-2OH(5,6)/20:1(11Z)); PA(20:3(8Z,11Z,14Z)-2OH(5,6)/20:2(11Z,14Z)); PA(20:3(8Z,11Z,14Z)-2OH(5,6)/20:3(5Z,8Z,11Z)); PA(20:3(8Z,11Z,14Z)-2OH(5,6)/20:3(8Z,11Z,14Z)); PA(20:3(8Z,11Z,14Z)-2OH(5,6)/20:4(5Z,8Z,11Z,14Z)); PA(20:3(8Z,11Z,14Z)-2OH(5,6)/20:4(8Z,11Z,14Z,17Z)); PA(20:3(8Z,11Z,14Z)-2OH(5,6)/20:5(5Z,8Z,11Z,14Z,17Z)); PA(20:3(8Z,11Z,14Z)-2OH(5,6)/21:0); PA(20:3(8Z,11Z,14Z)-2OH(5,6)/22:0); PA(20:3(8Z,11Z,14Z)-2OH(5,6)/22:1(13Z)); PA(20:3(8Z,11Z,14Z)-2OH(5,6)/22:2(13Z,16Z)); PA(20:3(8Z,11Z,14Z)-2OH(5,6)/22:4(7Z,10Z,13Z,16Z)); PA(20:3(8Z,11Z,14Z)-2OH(5,6)/22:5(4Z,7Z,10Z,13Z,16Z)); PA(20:3(8Z,11Z,14Z)-2OH(5,6)/22:5(7Z,10Z,13Z,16Z,19Z)); PA(20:3(8Z,11Z,14Z)-2OH(5,6)/22:6(4Z,7Z,10Z,13Z,16Z,19Z)); PA(20:3(8Z,11Z,14Z)-2OH(5,6)/24:0); PA(20:3(8Z,11Z,14Z)-2OH(5,6)/24:1(15Z)); PA(20:3(8Z,11Z,14Z)-2OH(5,6)/2:0); PA(20:3(8Z,11Z,14Z)-2OH(5,6)/8:0); PA(20:3(8Z,11Z,14Z)-2OH(5,6)/a-13:0); PA(20:3(8Z,11Z,14Z)-2OH(5,6)/a-15:0); PA(20:3(8Z,11Z,14Z)-2OH(5,6)/a-17:0); PA(20:3(8Z,11Z,14Z)-2OH(5,6)/a-21:0); PA(20:3(8Z,11Z,14Z)-2OH(5,6)/a-25:0); PA(20:3(8Z,11Z,14Z)-2OH(5,6)/i-12:0); PA(20:3(8Z,11Z,14Z)-2OH(5,6)/i-13:0); PA(20:3(8Z,11Z,14Z)-2OH(5,6)/i-14:0); PA(20:3(8Z,11Z,14Z)-2OH(5,6)/i-15:0); PA(20:3(8Z,11Z,14Z)-2OH(5,6)/i-16:0); PA(20:3(8Z,11Z,14Z)-2OH(5,6)/i-17:0); PA(20:3(8Z,11Z,14Z)-2OH(5,6)/i-18:0); PA(20:3(8Z,11Z,14Z)-2OH(5,6)/i-19:0); PA(20:3(8Z,11Z,14Z)-2OH(5,6)/i-20:0); PA(20:3(8Z,11Z,14Z)-2OH(5,6)/i-21:0); PA(20:3(8Z,11Z,14Z)-2OH(5,6)/i-22:0); PA(20:3(8Z,11Z,14Z)-2OH(5,6)/i-24:0); PA(20:3(8Z,11Z,14Z)-2OH(5,6)/P-16:0); PA(20:3(8Z,11Z,14Z)-O(5,6)/10:0); PA(20:3(8Z,11Z,14Z)-O(5,6)/12:0); PA(20:3(8Z,11Z,14Z)-O(5,6)/13:0); PA(20:3(8Z,11Z,14Z)-O(5,6)/14:0); PA(20:3(8Z,11Z,14Z)-O(5,6)/14:1(9Z)); PA(20:3(8Z,11Z,14Z)-O(5,6)/15:0); PA(20:3(8Z,11Z,14Z)-O(5,6)/16:0); PA(20:3(8Z,11Z,14Z)-O(5,6)/16:1(9Z)); PA(20:3(8Z,11Z,14Z)-O(5,6)/17:0); PA(20:3(8Z,11Z,14Z)-O(5,6)/18:0); PA(20:3(8Z,11Z,14Z)-O(5,6)/18:1(11Z)); PA(20:3(8Z,11Z,14Z)-O(5,6)/18:1(9Z)); PA(20:3(8Z,11Z,14Z)-O(5,6)/18:2(9Z,11Z)); PA(20:3(8Z,11Z,14Z)-O(5,6)/18:2(9Z,12Z)); PA(20:3(8Z,11Z,14Z)-O(5,6)/18:3(6Z,9Z,12Z)); PA(20:3(8Z,11Z,14Z)-O(5,6)/18:3(9Z,12Z,15Z)); PA(20:3(8Z,11Z,14Z)-O(5,6)/18:4(6Z,9Z,12Z,15Z)); PA(20:3(8Z,11Z,14Z)-O(5,6)/19:0); PA(20:3(8Z,11Z,14Z)-O(5,6)/19:2(10Z,13Z)); PA(20:3(8Z,11Z,14Z)-O(5,6)/20:0); PA(20:3(8Z,11Z,14Z)-O(5,6)/20:1(11Z)); PA(20:3(8Z,11Z,14Z)-O(5,6)/20:2(11Z,14Z)); PA(20:3(8Z,11Z,14Z)-O(5,6)/20:3(5Z,8Z,11Z)); PA(20:3(8Z,11Z,14Z)-O(5,6)/20:3(8Z,11Z,14Z)); PA(20:3(8Z,11Z,14Z)-O(5,6)/20:4(5Z,8Z,11Z,14Z)); PA(20:3(8Z,11Z,14Z)-O(5,6)/20:4(8Z,11Z,14Z,17Z)); PA(20:3(8Z,11Z,14Z)-O(5,6)/20:5(5Z,8Z,11Z,14Z,17Z)); PA(20:3(8Z,11Z,14Z)-O(5,6)/21:0); PA(20:3(8Z,11Z,14Z)-O(5,6)/22:0); PA(20:3(8Z,11Z,14Z)-O(5,6)/22:1(13Z)); PA(20:3(8Z,11Z,14Z)-O(5,6)/22:2(13Z,16Z)); PA(20:3(8Z,11Z,14Z)-O(5,6)/22:4(7Z,10Z,13Z,16Z)); PA(20:3(8Z,11Z,14Z)-O(5,6)/22:5(4Z,7Z,10Z,13Z,16Z)); PA(20:3(8Z,11Z,14Z)-O(5,6)/22:5(7Z,10Z,13Z,16Z,19Z)); PA(20:3(8Z,11Z,14Z)-O(5,6)/22:6(4Z,7Z,10Z,13Z,16Z,19Z)); PA(20:3(8Z,11Z,14Z)-O(5,6)/24:0); PA(20:3(8Z,11Z,14Z)-O(5,6)/24:1(15Z)); PA(20:3(8Z,11Z,14Z)-O(5,6)/2:0); PA(20:3(8Z,11Z,14Z)-O(5,6)/8:0); PA(20:3(8Z,11Z,14Z)-O(5,6)/a-13:0); PA(20:3(8Z,11Z,14Z)-O(5,6)/a-15:0); PA(20:3(8Z,11Z,14Z)-O(5,6)/a-17:0); PA(20:3(8Z,11Z,14Z)-O(5,6)/a-21:0); PA(20:3(8Z,11Z,14Z)-O(5,6)/a-25:0); PA(20:3(8Z,11Z,14Z)-O(5,6)/i-12:0); PA(20:3(8Z,11Z,14Z)-O(5,6)/i-13:0); PA(20:3(8Z,11Z,14Z)-O(5,6)/i-14:0); PA(20:3(8Z,11Z,14Z)-O(5,6)/i-15:0); PA(20:3(8Z,11Z,14Z)-O(5,6)/i-16:0); PA(20:3(8Z,11Z,14Z)-O(5,6)/i-17:0); PA(20:3(8Z,11Z,14Z)-O(5,6)/i-18:0); PA(20:3(8Z,11Z,14Z)-O(5,6)/i-19:0); PA(20:3(8Z,11Z,14Z)-O(5,6)/i-20:0); PA(20:3(8Z,11Z,14Z)-O(5,6)/i-21:0); PA(20:3(8Z,11Z,14Z)-O(5,6)/i-22:0); PA(20:3(8Z,11Z,14Z)-O(5,6)/i-24:0); PA(20:3(8Z,11Z,14Z)-O(5,6)/P-16:0); PA(20:3(8Z,11Z,14Z)/14:0); PA(20:3(8Z,11Z,14Z)/14:1(9Z)); PA(20:3(8Z,11Z,14Z)/15:0); PA(20:3(8Z,11Z,14Z)/16:0); PA(20:3(8Z,11Z,14Z)/16:1(9Z)); PA(20:3(8Z,11Z,14Z)/18:0); PA(20:3(8Z,11Z,14Z)/18:1(11Z)); PA(20:3(8Z,11Z,14Z)/18:1(12Z)-2OH(9,10)); PA(20:3(8Z,11Z,14Z)/18:1(12Z)-O(9S,10R)); PA(20:3(8Z,11Z,14Z)/18:1(9Z)); PA(20:3(8Z,11Z,14Z)/18:1(9Z)-O(12,13)); PA(20:3(8Z,11Z,14Z)/18:2(10E,12Z)+=O(9)); PA(20:3(8Z,11Z,14Z)/18:2(9Z,11E)+=O(13)); PA(20:3(8Z,11Z,14Z)/18:2(9Z,12Z)); PA(20:3(8Z,11Z,14Z)/18:3(10,12,15)-OH(9)); PA(20:3(8Z,11Z,14Z)/18:3(6Z,9Z,12Z)); PA(20:3(8Z,11Z,14Z)/18:3(9,11,15)-OH(13)); PA(20:3(8Z,11Z,14Z)/18:3(9Z,12Z,15Z)); PA(20:3(8Z,11Z,14Z)/18:4(6Z,9Z,12Z,15Z)); PA(20:3(8Z,11Z,14Z)/20:0); PA(20:3(8Z,11Z,14Z)/20:1(11Z)); PA(20:3(8Z,11Z,14Z)/20:2(11Z,14Z)); PA(20:3(8Z,11Z,14Z)/20:3(5Z,11Z,14Z)-O(8,9)); PA(20:3(8Z,11Z,14Z)/20:3(5Z,8Z,11Z)); PA(20:3(8Z,11Z,14Z)/20:3(5Z,8Z,11Z)-O(14R,15S)); PA(20:3(8Z,11Z,14Z)/20:3(5Z,8Z,14Z)-O(11S,12R)); PA(20:3(8Z,11Z,14Z)/20:3(6,8,11)-OH(5)); PA(20:3(8Z,11Z,14Z)/20:3(8Z,11Z,14Z)); PA(20:3(8Z,11Z,14Z)/20:3(8Z,11Z,14Z)-2OH(5,6)); PA(20:3(8Z,11Z,14Z)/20:3(8Z,11Z,14Z)-O(5,6)); PA(20:3(8Z,11Z,14Z)/20:4(5E,8Z,12Z,14Z)-OH(11R)); PA(20:3(8Z,11Z,14Z)/20:4(5Z,7E,11Z,14Z)-OH(9)); PA(20:3(8Z,11Z,14Z)/20:4(5Z,8Z,10E,14Z)-OH(12S)); PA(20:3(8Z,11Z,14Z)/20:4(5Z,8Z,11Z,13E)+=O(15)); PA(20:3(8Z,11Z,14Z)/20:4(5Z,8Z,11Z,13E)-OH(15S)); PA(20:3(8Z,11Z,14Z)/20:4(5Z,8Z,11Z,14Z)); PA(20:3(8Z,11Z,14Z)/20:4(5Z,8Z,11Z,14Z)-OH(16R)); PA(20:3(8Z,11Z,14Z)/20:4(5Z,8Z,11Z,14Z)-OH(17)); PA(20:3(8Z,11Z,14Z)/20:4(5Z,8Z,11Z,14Z)-OH(18R)); PA(20:3(8Z,11Z,14Z)/20:4(5Z,8Z,11Z,14Z)-OH(19S)); PA(20:3(8Z,11Z,14Z)/20:4(5Z,8Z,11Z,14Z)-OH(20)); PA(20:3(8Z,11Z,14Z)/20:4(6E,8Z,11Z,13E)-2OH(5S,15S)); PA(20:3(8Z,11Z,14Z)/20:4(6E,8Z,11Z,14Z)+=O(5)); PA(20:3(8Z,11Z,14Z)/20:4(6E,8Z,11Z,14Z)-OH(5S)); PA(20:3(8Z,11Z,14Z)/20:4(6Z,8E,10E,14Z)-2OH(5S,12R)); PA(20:3(8Z,11Z,14Z)/20:4(7E,9E,11Z,13E)-3OH(5S,6R,15S)); PA(20:3(8Z,11Z,14Z)/20:4(8Z,11Z,14Z,17Z)); PA(20:3(8Z,11Z,14Z)/20:4(8Z,11Z,14Z,17Z)-2OH(5S,6R)); PA(20:3(8Z,11Z,14Z)/20:5(5Z,8Z,10E,14Z,17Z)-OH(12)); PA(20:3(8Z,11Z,14Z)/20:5(5Z,8Z,11Z,14Z,16E)-OH(18)); PA(20:3(8Z,11Z,14Z)/20:5(5Z,8Z,11Z,14Z,16E)-OH(18R)); PA(20:3(8Z,11Z,14Z)/20:5(5Z,8Z,11Z,14Z,17Z)); PA(20:3(8Z,11Z,14Z)/20:5(6E,8Z,11Z,14Z,17Z)-OH(5)); PA(20:3(8Z,11Z,14Z)/20:5(7Z,9Z,11E,13E,17Z)-3OH(5,6,15)); PA(20:3(8Z,11Z,14Z)/22:0); PA(20:3(8Z,11Z,14Z)/22:1(13Z)); PA(20:3(8Z,11Z,14Z)/22:2(13Z,16Z)); PA(20:3(8Z,11Z,14Z)/22:4(7Z,10Z,13Z,16Z)); PA(20:3(8Z,11Z,14Z)/22:5(4Z,7Z,10Z,13Z,16Z)); PA(20:3(8Z,11Z,14Z)/22:5(4Z,7Z,10Z,13Z,19Z)-O(16,17)); PA(20:3(8Z,11Z,14Z)/22:5(7Z,10Z,13Z,16Z,19Z)); PA(20:3(8Z,11Z,14Z)/22:6(4Z,7Z,10Z,12E,16Z,19Z)-OH(14)); PA(20:3(8Z,11Z,14Z)/22:6(4Z,7Z,10Z,13E,15E,19Z)-OH(17)); PA(20:3(8Z,11Z,14Z)/22:6(4Z,7Z,10Z,13Z,16Z,19Z)); PA(20:3(8Z,11Z,14Z)/22:6(4Z,7Z,11E,13Z,15E,19Z)-2OH(10S,17)); PA(20:3(8Z,11Z,14Z)/22:6(4Z,8Z,10Z,13Z,16Z,19Z)-OH(7)); PA(20:3(8Z,11Z,14Z)/22:6(5Z,7Z,10Z,13Z,16Z,19Z)-OH(4)); PA(20:3(8Z,11Z,14Z)/22:6(5Z,8E,10Z,13Z,15E,19Z)-2OH(7S, 17S)); PA(20:3(8Z,11Z,14Z)/24:0); PA(20:3(8Z,11Z,14Z)/24:1(15Z)); PA(20:3(8Z,11Z,14Z)/5-iso PGF2VI); PA(20:3(8Z,11Z,14Z)/6 keto-PGF1alpha); PA(20:3(8Z,11Z,14Z)/LTE4); PA(20:3(8Z,11Z,14Z)/PGD1); PA(20:3(8Z,11Z,14Z)/PGD2); PA(20:3(8Z,11Z,14Z)/PGE1); PA(20:3(8Z,11Z,14Z)/PGE2); PA(20:3(8Z,11Z,14Z)/PGF1alpha); PA(20:3(8Z,11Z,14Z)/PGF2alpha); PA(20:3(8Z,11Z,14Z)/PGJ2); PA(20:3(8Z,11Z,14Z)/TXB2); PA(20:4(5E,8Z,12Z,14Z)-OH(11R)/10:0); PA(20:4(5E,8Z,12Z,14Z)-OH(11R)/12:0); PA(20:4(5E,8Z,12Z,14Z)-OH(11R)/13:0); PA(20:4(5E,8Z,12Z,14Z)-OH(11R)/14:0); PA(20:4(5E,8Z,12Z,14Z)-OH(11R)/14:1(9Z)); PA(20:4(5E,8Z,12Z,14Z)-OH(11R)/15:0); PA(20:4(5E,8Z,12Z,14Z)-OH(11R)/16:0); PA(20:4(5E,8Z,12Z,14Z)-OH(11R)/16:1(9Z)); PA(20:4(5E,8Z,12Z,14Z)-OH(11R)/17:0); PA(20:4(5E,8Z,12Z,14Z)-OH(11R)/18:0); PA(20:4(5E,8Z,12Z,14Z)-OH(11R)/18:1(11Z)); PA(20:4(5E,8Z,12Z,14Z)-OH(11R)/18:1(9Z)); PA(20:4(5E,8Z,12Z,14Z)-OH(11R)/18:2(9Z,11Z)); PA(20:4(5E,8Z,12Z,14Z)-OH(11R)/18:2(9Z,12Z)); PA(20:4(5E,8Z,12Z,14Z)-OH(11R)/18:3(6Z,9Z,12Z)); PA(20:4(5E,8Z,12Z,14Z)-OH(11R)/18:3(9Z,12Z,15Z)); PA(20:4(5E,8Z,12Z,14Z)-OH(11R)/18:4(6Z,9Z,12Z,15Z)); PA(20:4(5E,8Z,12Z,14Z)-OH(11R)/19:0); PA(20:4(5E,8Z,12Z,14Z)-OH(11R)/19:2(10Z,13Z)); PA(20:4(5E,8Z,12Z,14Z)-OH(11R)/20:0); PA(20:4(5E,8Z,12Z,14Z)-OH(11R)/20:1(11Z)); PA(20:4(5E,8Z,12Z,14Z)-OH(11R)/20:2(11Z,14Z)); PA(20:4(5E,8Z,12Z,14Z)-OH(11R)/20:3(5Z,8Z,11Z)); PA(20:4(5E,8Z,12Z,14Z)-OH(11R)/20:3(8Z,11Z,14Z)); PA(20:4(5E,8Z,12Z,14Z)-OH(11R)/20:4(5Z,8Z,11Z,14Z)); PA(20:4(5E,8Z,12Z,14Z)-OH(11R)/20:4(8Z,11Z,14Z,17Z)); PA(20:4(5E,8Z,12Z,14Z)-OH(11R)/20:5(5Z,8Z,11Z,14Z,17Z)); PA(20:4(5E,8Z,12Z,14Z)-OH(11R)/21:0); PA(20:4(5E,8Z,12Z,14Z)-OH(11R)/22:0); PA(20:4(5E,8Z,12Z,14Z)-OH(11R)/22:1(13Z)); PA(20:4(5E,8Z,12Z,14Z)-OH(11R)/22:2(13Z,16Z)); PA(20:4(5E,8Z,12Z,14Z)-OH(11R)/22:4(7Z,10Z,13Z,16Z)); PA(20:4(5E,8Z,12Z,14Z)-OH(11R)/22:5(4Z,7Z,10Z,13Z,16Z)); PA(20:4(5E,8Z,12Z,14Z)-OH(11R)/22:5(7Z,10Z,13Z,16Z,19Z)); PA(20:4(5E,8Z,12Z,14Z)-OH(11R)/22:6(4Z,7Z,10Z,13Z,16Z,19Z)); PA(20:4(5E,8Z,12Z,14Z)-OH(11R)/24:0); PA(20:4(5E,8Z,12Z,14Z)-OH(11R)/24:1(15Z)); PA(20:4(5E,8Z,12Z,14Z)-OH(11R)/2:0); PA(20:4(5E,8Z,12Z,14Z)-OH(11R)/8:0); PA(20:4(5E,8Z,12Z,14Z)-OH(11R)/a-13:0); PA(20:4(5E,8Z,12Z,14Z)-OH(11R)/a-15:0); PA(20:4(5E,8Z,12Z,14Z)-OH(11R)/a-17:0); PA(20:4(5E,8Z,12Z,14Z)-OH(11R)/a-21:0); PA(20:4(5E,8Z,12Z,14Z)-OH(11R)/a-25:0); PA(20:4(5E,8Z,12Z,14Z)-OH(11R)/i-12:0); PA(20:4(5E,8Z,12Z,14Z)-OH(11R)/i-13:0); PA(20:4(5E,8Z,12Z,14Z)-OH(11R)/i-14:0); PA(20:4(5E,8Z,12Z,14Z)-OH(11R)/i-15:0); PA(20:4(5E,8Z,12Z,14Z)-OH(11R)/i-16:0); PA(20:4(5E,8Z,12Z,14Z)-OH(11R)/i-17:0); PA(20:4(5E,8Z,12Z,14Z)-OH(11R)/i-18:0); PA(20:4(5E,8Z,12Z,14Z)-OH(11R)/i-19:0); PA(20:4(5E,8Z,12Z,14Z)-OH(11R)/i-20:0); PA(20:4(5E,8Z,12Z,14Z)-OH(11R)/i-21:0); PA(20:4(5E,8Z,12Z,14Z)-OH(11R)/i-22:0); PA(20:4(5E,8Z,12Z,14Z)-OH(11R)/i-24:0); PA(20:4(5E,8Z,12Z,14Z)-OH(11R)/P-16:0); PA(20:4(5Z,7E,11Z,14Z)-OH(9)/10:0); PA(20:4(5Z,7E,11Z,14Z)-OH(9)/12:0); PA(20:4(5Z,7E,11Z,14Z)-OH(9)/13:0); PA(20:4(5Z,7E,11Z,14Z)-OH(9)/14:0); PA(20:4(5Z,7E,11Z,14Z)-OH(9)/14:1(9Z)); PA(20:4(5Z,7E,11Z,14Z)-OH(9)/15:0); PA(20:4(5Z,7E,11Z,14Z)-OH(9)/16:0); PA(20:4(5Z,7E,11Z,14Z)-OH(9)/16:1(9Z)); PA(20:4(5Z,7E,11Z,14Z)-OH(9)/17:0); PA(20:4(5Z,7E,11Z,14Z)-OH(9)/18:0); PA(20:4(5Z,7E,11Z,14Z)-OH(9)/18:1(11Z)); PA(20:4(5Z,7E,11Z,14Z)-OH(9)/18:1(9Z)); PA(20:4(5Z,7E,11Z,14Z)-OH(9)/18:2(9Z,11Z)); PA(20:4(5Z,7E,11Z,14Z)-OH(9)/18:2(9Z,12Z)); PA(20:4(5Z,7E,11Z,14Z)-OH(9)/18:3(6Z,9Z,12Z)); PA(20:4(5Z,7E,11Z,14Z)-OH(9)/18:3(9Z,12Z,15Z)); PA(20:4(5Z,7E,11Z,14Z)-OH(9)/18:4(6Z,9Z,12Z,15Z)); PA(20:4(5Z,7E,11Z,14Z)-OH(9)/19:0); PA(20:4(5Z,7E,11Z,14Z)-OH(9)/19:2(10Z,13Z)); PA(20:4(5Z,7E,11Z,14Z)-OH(9)/20:0); PA(20:4(5Z,7E,11Z,14Z)-OH(9)/20:1(11Z)); PA(20:4(5Z,7E,11Z,14Z)-OH(9)/20:2(11Z,14Z)); PA(20:4(5Z,7E,11Z,14Z)-OH(9)/20:3(5Z,8Z,11Z)); PA(20:4(5Z,7E,11Z,14Z)-OH(9)/20:3(8Z,11Z,14Z)); PA(20:4(5Z,7E,11Z,14Z)-OH(9)/20:4(5Z,8Z,11Z,14Z)); PA(20:4(5Z,7E,11Z,14Z)-OH(9)/20:4(8Z,11Z,14Z,17Z)); PA(20:4(5Z,7E,11Z,14Z)-OH(9)/20:5(5Z,8Z,11Z,14Z,17Z)); PA(20:4(5Z,7E,11Z,14Z)-OH(9)/21:0); PA(20:4(5Z,7E,11Z,14Z)-OH(9)/22:0); PA(20:4(5Z,7E,11Z,14Z)-OH(9)/22:1(13Z)); PA(20:4(5Z,7E,11Z,14Z)-OH(9)/22:2(13Z,16Z)); PA(20:4(5Z,7E,11Z,14Z)-OH(9)/22:4(7Z,10Z,13Z,16Z)); PA(20:4(5Z,7E,11Z,14Z)-OH(9)/22:5(4Z,7Z,10Z,13Z,16Z)); PA(20:4(5Z,7E,11Z,14Z)-OH(9)/22:5(7Z,10Z,13Z,16Z,19Z)); PA(20:4(5Z,7E,11Z,14Z)-OH(9)/22:6(4Z,7Z,10Z,13Z,16Z,19Z)); PA(20:4(5Z,7E,11Z,14Z)-OH(9)/24:0); PA(20:4(5Z,7E,11Z,14Z)-OH(9)/24:1(15Z)); PA(20:4(5Z,7E,11Z,14Z)-OH(9)/2:0); PA(20:4(5Z,7E,11Z,14Z)-OH(9)/8:0); PA(20:4(5Z,7E,11Z,14Z)-OH(9)/a-13:0); PA(20:4(5Z,7E,11Z,14Z)-OH(9)/a-15:0); PA(20:4(5Z,7E,11Z,14Z)-OH(9)/a-17:0); PA(20:4(5Z,7E,11Z,14Z)-OH(9)/a-21:0); PA(20:4(5Z,7E,11Z,14Z)-OH(9)/a-25:0); PA(20:4(5Z,7E,11Z,14Z)-OH(9)/i-12:0); PA(20:4(5Z,7E,11Z,14Z)-OH(9)/i-13:0); PA(20:4(5Z,7E,11Z,14Z)-OH(9)/i-14:0); PA(20:4(5Z,7E,11Z,14Z)-OH(9)/i-15:0); PA(20:4(5Z,7E,11Z,14Z)-OH(9)/i-16:0); PA(20:4(5Z,7E,11Z,14Z)-OH(9)/i-17:0); PA(20:4(5Z,7E,11Z,14Z)-OH(9)/i-18:0); PA(20:4(5Z,7E,11Z,14Z)-OH(9)/i-19:0); PA(20:4(5Z,7E,11Z,14Z)-OH(9)/i-20:0); PA(20:4(5Z,7E,11Z,14Z)-OH(9)/i-21:0); PA(20:4(5Z,7E,11Z,14Z)-OH(9)/i-22:0); PA(20:4(5Z,7E,11Z,14Z)-OH(9)/i-24:0); PA(20:4(5Z,7E,11Z,14Z)-OH(9)/P-16:0); PA(20:4(5Z,8Z,10E,14Z)-OH(12S)/10:0); PA(20:4(5Z,8Z,10E,14Z)-OH(12S)/12:0); PA(20:4(5Z,8Z,10E,14Z)-OH(12S)/13:0); PA(20:4(5Z,8Z,10E,14Z)-OH(12S)/14:0); PA(20:4(5Z,8Z,10E,14Z)-OH(12S)/14:1(9Z)); PA(20:4(5Z,8Z,10E,14Z)-OH(12S)/15:0); PA(20:4(5Z,8Z,10E,14Z)-OH(12S)/16:0); PA(20:4(5Z,8Z,10E,14Z)-OH(12S)/16:1(9Z)); PA(20:4(5Z,8Z,10E,14Z)-OH(12S)/17:0); PA(20:4(5Z,8Z,10E,14Z)-OH(12S)/18:0); PA(20:4(5Z,8Z,10E,14Z)-OH(12S)/18:1(11Z)); PA(20:4(5Z,8Z,10E,14Z)-OH(12S)/18:1(9Z)); PA(20:4(5Z,8Z,10E,14Z)-OH(12S)/18:2(9Z,11Z)); PA(20:4(5Z,8Z,10E,14Z)-OH(12S)/18:2(9Z,12Z)); PA(20:4(5Z,8Z,10E,14Z)-OH(12S)/18:3(6Z,9Z,12Z)); PA(20:4(5Z,8Z,10E,14Z)-OH(12S)/18:3(9Z,12Z,15Z)); PA(20:4(5Z,8Z,10E,14Z)-OH(12S)/18:4(6Z,9Z,12Z,15Z)); PA(20:4(5Z,8Z,10E,14Z)-OH(12S)/19:0); PA(20:4(5Z,8Z,10E,14Z)-OH(12S)/19:2(10Z,13Z)); PA(20:4(5Z,8Z,10E,14Z)-OH(12S)/20:0); PA(20:4(5Z,8Z,10E,14Z)-OH(12S)/20:1(11Z)); PA(20:4(5Z,8Z,10E,14Z)-OH(12S)/20:2(11Z,14Z)); PA(20:4(5Z,8Z,10E,14Z)-OH(12S)/20:3(5Z,8Z,11Z)); PA(20:4(5Z,8Z,10E,14Z)-OH(12S)/20:3(8Z,11Z,14Z)); PA(20:4(5Z,8Z,10E,14Z)-OH(12S)/20:4(5Z,8Z,11Z,14Z)); PA(20:4(5Z,8Z,10E,14Z)-OH(12S)/20:4(8Z,11Z,14Z,17Z)); PA(20:4(5Z,8Z,10E,14Z)-OH(12S)/20:5(5Z,8Z,11Z,14Z,17Z)); PA(20:4(5Z,8Z,10E,14Z)-OH(12S)/21:0); PA(20:4(5Z,8Z,10E,14Z)-OH(12S)/22:0); PA(20:4(5Z,8Z,10E,14Z)-OH(12S)/22:1(13Z)); PA(20:4(5Z,8Z,10E,14Z)-OH(12S)/22:2(13Z,16Z)); PA(20:4(5Z,8Z,10E,14Z)-OH(12S)/22:4(7Z,10Z,13Z,16Z)); PA(20:4(5Z,8Z,10E,14Z)-OH(12S)/22:5(4Z,7Z,10Z,13Z,16Z)); PA(20:4(5Z,8Z,10E,14Z)-OH(12S)/22:5(7Z,10Z,13Z,16Z,19Z)); PA(20:4(5Z,8Z,10E,14Z)-OH(12S)/22:6(4Z,7Z,10Z,13Z,16Z,19Z)); PA(20:4(5Z,8Z,10E,14Z)-OH(12S)/24:0); PA(20:4(5Z,8Z,10E,14Z)-OH(12S)/24:1(15Z)); PA(20:4(5Z,8Z,10E,14Z)-OH(12S)/2:0); PA(20:4(5Z,8Z,10E,14Z)-OH(12S)/8:0); PA(20:4(5Z,8Z,10E,14Z)-OH(12S)/a-13:0); PA(20:4(5Z,8Z,10E,14Z)-OH(12S)/a-15:0); PA(20:4(5Z,8Z,10E,14Z)-OH(12S)/a-17:0); PA(20:4(5Z,8Z,10E,14Z)-OH(12S)/a-21:0); PA(20:4(5Z,8Z,10E,14Z)-OH(12S)/a-25:0); PA(20:4(5Z,8Z,10E,14Z)-OH(12S)/i-12:0); PA(20:4(5Z,8Z,10E,14Z)-OH(12S)/i-13:0); PA(20:4(5Z,8Z,10E,14Z)-OH(12S)/i-14:0); PA(20:4(5Z,8Z,10E,14Z)-OH(12S)/i-15:0); PA(20:4(5Z,8Z,10E,14Z)-OH(12S)/i-16:0); PA(20:4(5Z,8Z,10E,14Z)-OH(12S)/i-17:0); PA(20:4(5Z,8Z,10E,14Z)-OH(12S)/i-18:0); PA(20:4(5Z,8Z,10E,14Z)-OH(12S)/i-19:0); PA(20:4(5Z,8Z,10E,14Z)-OH(12S)/i-20:0); PA(20:4(5Z,8Z,10E,14Z)-OH(12S)/i-21:0); PA(20:4(5Z,8Z,10E,14Z)-OH(12S)/i-22:0); PA(20:4(5Z,8Z,10E,14Z)-OH(12S)/i-24:0); PA(20:4(5Z,8Z,10E,14Z)-OH(12S)/P-16:0); PA(20:4(5Z,8Z,11Z,13E)+=O(15)/10:0); PA(20:4(5Z,8Z,11Z,13E)+=O(15)/12:0); PA(20:4(5Z,8Z,11Z,13E)+=O(15)/13:0); PA(20:4(5Z,8Z,11Z,13E)+=O(15)/14:0); PA(20:4(5Z,8Z,11Z,13E)+=O(15)/14:1(9Z)); PA(20:4(5Z,8Z,11Z,13E)+=O(15)/15:0); PA(20:4(5Z,8Z,11Z,13E)+=O(15)/16:0); PA(20:4(5Z,8Z,11Z,13E)+=O(15)/16:1(9Z)); PA(20:4(5Z,8Z,11Z,13E)+=O(15)/17:0); PA(20:4(5Z,8Z,11Z,13E)+=O(15)/18:0); PA(20:4(5Z,8Z,11Z,13E)+=O(15)/18:1(11Z)); PA(20:4(5Z,8Z,11Z,13E)+=O(15)/18:1(9Z)); PA(20:4(5Z,8Z,11Z,13E)+=O(15)/18:2(9Z,11Z)); PA(20:4(5Z,8Z,11Z,13E)+=O(15)/18:2(9Z,12Z)); PA(20:4(5Z,8Z,11Z,13E)+=O(15)/18:3(6Z,9Z,12Z)); PA(20:4(5Z,8Z,11Z,13E)+=O(15)/18:3(9Z,12Z,15Z)); PA(20:4(5Z,8Z,11Z,13E)+=O(15)/18:4(6Z,9Z,12Z,15Z)); PA(20:4(5Z,8Z,11Z,13E)+=O(15)/19:0); PA(20:4(5Z,8Z,11Z,13E)+=O(15)/19:2(10Z,13Z)); PA(20:4(5Z,8Z,11Z,13E)+=O(15)/20:0); PA(20:4(5Z,8Z,11Z,13E)+=O(15)/20:1(11Z)); PA(20:4(5Z,8Z,11Z,13E)+=O(15)/20:2(11Z,14Z)); PA(20:4(5Z,8Z,11Z,13E)+=O(15)/20:3(5Z,8Z,11Z)); PA(20:4(5Z,8Z,11Z,13E)+=O(15)/20:3(8Z,11Z,14Z)); PA(20:4(5Z,8Z,11Z,13E)+=O(15)/20:4(5Z,8Z,11Z,14Z)); PA(20:4(5Z,8Z,11Z,13E)+=O(15)/20:4(8Z,11Z,14Z,17Z)); PA(20:4(5Z,8Z,11Z,13E)+=O(15)/20:5(5Z,8Z,11Z,14Z,17Z)); PA(20:4(5Z,8Z,11Z,13E)+=O(15)/21:0); PA(20:4(5Z,8Z,11Z,13E)+=O(15)/22:0); PA(20:4(5Z,8Z,11Z,13E)+=O(15)/22:1(13Z)); PA(20:4(5Z,8Z,11Z,13E)+=O(15)/22:2(13Z,16Z)); PA(20:4(5Z,8Z,11Z,13E)+=O(15)/22:4(7Z,10Z,13Z,16Z)); PA(20:4(5Z,8Z,11Z,13E)+=O(15)/22:5(4Z,7Z,10Z,13Z,16Z)); PA(20:4(5Z,8Z,11Z,13E)+=O(15)/22:5(7Z,10Z,13Z,16Z,19Z)); PA(20:4(5Z,8Z,11Z,13E)+=O(15)/22:6(4Z,7Z,10Z,13Z,16Z,19Z)); PA(20:4(5Z,8Z,11Z,13E)+=O(15)/24:0); PA(20:4(5Z,8Z,11Z,13E)+=O(15)/24:1(15Z)); PA(20:4(5Z,8Z,11Z,13E)+=O(15)/2:0); PA(20:4(5Z,8Z,11Z,13E)+=O(15)/8:0); PA(20:4(5Z,8Z,11Z,13E)+=O(15)/a-13:0); PA(20:4(5Z,8Z,11Z,13E)+=O(15)/a-15:0); PA(20:4(5Z,8Z,11Z,13E)+=O(15)/a-17:0); PA(20:4(5Z,8Z,11Z,13E)+=O(15)/a-21:0); PA(20:4(5Z,8Z,11Z,13E)+=O(15)/a-25:0); PA(20:4(5Z,8Z,11Z,13E)+=O(15)/i-12:0); PA(20:4(5Z,8Z,11Z,13E)+=O(15)/i-13:0); PA(20:4(5Z,8Z,11Z,13E)+=O(15)/i-14:0); PA(20:4(5Z,8Z,11Z,13E)+=O(15)/i-15:0); PA(20:4(5Z,8Z,11Z,13E)+=O(15)/i-16:0); PA(20:4(5Z,8Z,11Z,13E)+=O(15)/i-17:0); PA(20:4(5Z,8Z,11Z,13E)+=O(15)/i-18:0); PA(20:4(5Z,8Z,11Z,13E)+=O(15)/i-19:0); PA(20:4(5Z,8Z,11Z,13E)+=O(15)/i-20:0); PA(20:4(5Z,8Z,11Z,13E)+=O(15)/i-21:0); PA(20:4(5Z,8Z,11Z,13E)+=O(15)/i-22:0); PA(20:4(5Z,8Z,11Z,13E)+=O(15)/i-24:0); PA(20:4(5Z,8Z,11Z,13E)+=O(15)/P-16:0); PA(20:4(5Z,8Z,11Z,13E)-OH(15S)/10:0); PA(20:4(5Z,8Z,11Z,13E)-OH(15S)/12:0); PA(20:4(5Z,8Z,11Z,13E)-OH(15S)/13:0); PA(20:4(5Z,8Z,11Z,13E)-OH(15S)/14:0); PA(20:4(5Z,8Z,11Z,13E)-OH(15S)/14:1(9Z)); PA(20:4(5Z,8Z,11Z,13E)-OH(15S)/15:0); PA(20:4(5Z,8Z,11Z,13E)-OH(15S)/16:0); PA(20:4(5Z,8Z,11Z,13E)-OH(15S)/16:1(9Z)); PA(20:4(5Z,8Z,11Z,13E)-OH(15S)/17:0); PA(20:4(5Z,8Z,11Z,13E)-OH(15S)/18:0); PA(20:4(5Z,8Z,11Z,13E)-OH(15S)/18:1(11Z)); PA(20:4(5Z,8Z,11Z,13E)-OH(15S)/18:1(9Z)); PA(20:4(5Z,8Z,11Z,13E)-OH(15S)/18:2(9Z,11Z)); PA(20:4(5Z,8Z,11Z,13E)-OH(15S)/18:2(9Z,12Z)); PA(20:4(5Z,8Z,11Z,13E)-OH(15S)/18:3(6Z,9Z,12Z)); PA(20:4(5Z,8Z,11Z,13E)-OH(15S)/18:3(9Z,12Z,15Z)); PA(20:4(5Z,8Z,11Z,13E)-OH(15S)/18:4(6Z,9Z,12Z,15Z)); PA(20:4(5Z,8Z,11Z,13E)-OH(15S)/19:0); PA(20:4(5Z,8Z,11Z,13E)-OH(15S)/19:2(10Z,13Z)); PA(20:4(5Z,8Z,11Z,13E)-OH(15S)/20:0); PA(20:4(5Z,8Z,11Z,13E)-OH(15S)/20:1(11Z)); PA(20:4(5Z,8Z,11Z,13E)-OH(15S)/20:2(11Z,14Z)); PA(20:4(5Z,8Z,11Z,13E)-OH(15S)/20:3(5Z,8Z,11Z)); PA(20:4(5Z,8Z,11Z,13E)-OH(15S)/20:3(8Z,11Z,14Z)); PA(20:4(5Z,8Z,11Z,13E)-OH(15S)/20:4(5Z,8Z,11Z,14Z)); PA(20:4(5Z,8Z,11Z,13E)-OH(15S)/20:4(8Z,11Z,14Z,17Z)); PA(20:4(5Z,8Z,11Z,13E)-OH(15S)/20:5(5Z,8Z,11Z,14Z,17Z)); PA(20:4(5Z,8Z,11Z,13E)-OH(15S)/21:0); PA(20:4(5Z,8Z,11Z,13E)-OH(15S)/22:0); PA(20:4(5Z,8Z,11Z,13E)-OH(15S)/22:1(13Z)); PA(20:4(5Z,8Z,11Z,13E)-OH(15S)/22:2(13Z,16Z)); PA(20:4(5Z,8Z,11Z,13E)-OH(15S)/22:4(7Z,10Z,13Z,16Z)); PA(20:4(5Z,8Z,11Z,13E)-OH(15S)/22:5(4Z,7Z,10Z,13Z,16Z)); PA(20:4(5Z,8Z,11Z,13E)-OH(15S)/22:5(7Z,10Z,13Z,16Z,19Z)); PA(20:4(5Z,8Z,11Z,13E)-OH(15S)/22:6(4Z,7Z,10Z,13Z,16Z,19Z)); PA(20:4(5Z,8Z,11Z,13E)-OH(15S)/24:0); PA(20:4(5Z,8Z,11Z,13E)-OH(15S)/24:1(15Z)); PA(20:4(5Z,8Z,11Z,13E)-OH(15S)/2:0); PA(20:4(5Z,8Z,11Z,13E)-OH(15S)/8:0); PA(20:4(5Z,8Z,11Z,13E)-OH(15S)/a-13:0); PA(20:4(5Z,8Z,11Z,13E)-OH(15S)/a-15:0); PA(20:4(5Z,8Z,11Z,13E)-OH(15S)/a-17:0); PA(20:4(5Z,8Z,11Z,13E)-OH(15S)/a-21:0); PA(20:4(5Z,8Z,11Z,13E)-OH(15S)/a-25:0); PA(20:4(5Z,8Z,11Z,13E)-OH(15S)/i-12:0); PA(20:4(5Z,8Z,11Z,13E)-OH(15S)/i-13:0); PA(20:4(5Z,8Z,11Z,13E)-OH(15S)/i-14:0); PA(20:4(5Z,8Z,11Z,13E)-OH(15S)/i-15:0); PA(20:4(5Z,8Z,11Z,13E)-OH(15S)/i-16:0); PA(20:4(5Z,8Z,11Z,13E)-OH(15S)/i-17:0); PA(20:4(5Z,8Z,11Z,13E)-OH(15S)/i-18:0); PA(20:4(5Z,8Z,11Z,13E)-OH(15S)/i-19:0); PA(20:4(5Z,8Z,11Z,13E)-OH(15S)/i-20:0); PA(20:4(5Z,8Z,11Z,13E)-OH(15S)/i-21:0); PA(20:4(5Z,8Z,11Z,13E)-OH(15S)/i-22:0); PA(20:4(5Z,8Z,11Z,13E)-OH(15S)/i-24:0); PA(20:4(5Z,8Z,11Z,13E)-OH(15S)/P-16:0); PA(20:4(5Z,8Z,11Z,14Z)-OH(16R)/10:0); PA(20:4(5Z,8Z,11Z,14Z)-OH(16R)/12:0); PA(20:4(5Z,8Z,11Z,14Z)-OH(16R)/13:0); PA(20:4(5Z,8Z,11Z,14Z)-OH(16R)/14:0); PA(20:4(5Z,8Z,11Z,14Z)-OH(16R)/14:1(9Z)); PA(20:4(5Z,8Z,11Z,14Z)-OH(16R)/15:0); PA(20:4(5Z,8Z,11Z,14Z)-OH(16R)/16:0); PA(20:4(5Z,8Z,11Z,14Z)-OH(16R)/16:1(9Z)); PA(20:4(5Z,8Z,11Z,14Z)-OH(16R)/17:0); PA(20:4(5Z,8Z,11Z,14Z)-OH(16R)/18:0); PA(20:4(5Z,8Z,11Z,14Z)-OH(16R)/18:1(11Z)); PA(20:4(5Z,8Z,11Z,14Z)-OH(16R)/18:1(9Z)); PA(20:4(5Z,8Z,11Z,14Z)-OH(16R)/18:2(9Z,11Z)); PA(20:4(5Z,8Z,11Z,14Z)-OH(16R)/18:2(9Z,12Z)); PA(20:4(5Z,8Z,11Z,14Z)-OH(16R)/18:3(6Z,9Z,12Z)); PA(20:4(5Z,8Z,11Z,14Z)-OH(16R)/18:3(9Z,12Z,15Z)); PA(20:4(5Z,8Z,11Z,14Z)-OH(16R)/18:4(6Z,9Z,12Z,15Z)); PA(20:4(5Z,8Z,11Z,14Z)-OH(16R)/19:0); PA(20:4(5Z,8Z,11Z,14Z)-OH(16R)/19:2(10Z,13Z)); PA(20:4(5Z,8Z,11Z,14Z)-OH(16R)/20:0); PA(20:4(5Z,8Z,11Z,14Z)-OH(16R)/20:1(11Z)); PA(20:4(5Z,8Z,11Z,14Z)-OH(16R)/20:2(11Z,14Z)); PA(20:4(5Z,8Z,11Z,14Z)-OH(16R)/20:3(5Z,8Z,11Z)); PA(20:4(5Z,8Z,11Z,14Z)-OH(16R)/20:3(8Z,11Z,14Z)); PA(20:4(5Z,8Z,11Z,14Z)-OH(16R)/20:4(5Z,8Z,11Z,14Z)); PA(20:4(5Z,8Z,11Z,14Z)-OH(16R)/20:4(8Z,11Z,14Z,17Z)); PA(20:4(5Z,8Z,11Z,14Z)-OH(16R)/20:5(5Z,8Z,11Z,14Z,17Z)); PA(20:4(5Z,8Z,11Z,14Z)-OH(16R)/21:0); PA(20:4(5Z,8Z,11Z,14Z)-OH(16R)/22:0); PA(20:4(5Z,8Z,11Z,14Z)-OH(16R)/22:1(13Z)); PA(20:4(5Z,8Z,11Z,14Z)-OH(16R)/22:2(13Z,16Z)); PA(20:4(5Z,8Z,11Z,14Z)-OH(16R)/22:4(7Z,10Z,13Z,16Z)); PA(20:4(5Z,8Z,11Z,14Z)-OH(16R)/22:5(4Z,7Z,10Z,13Z,16Z)); PA(20:4(5Z,8Z,11Z,14Z)-OH(16R)/22:5(7Z,10Z,13Z,16Z,19Z)); PA(20:4(5Z,8Z,11Z,14Z)-OH(16R)/22:6(4Z,7Z,10Z,13Z,16Z,19Z)); PA(20:4(5Z,8Z,11Z,14Z)-OH(16R)/24:0); PA(20:4(5Z,8Z,11Z,14Z)-OH(16R)/24:1(15Z)); PA(20:4(5Z,8Z,11Z,14Z)-OH(16R)/2:0); PA(20:4(5Z,8Z,11Z,14Z)-OH(16R)/8:0); PA(20:4(5Z,8Z,11Z,14Z)-OH(16R)/a-13:0); PA(20:4(5Z,8Z,11Z,14Z)-OH(16R)/a-15:0); PA(20:4(5Z,8Z,11Z,14Z)-OH(16R)/a-17:0); PA(20:4(5Z,8Z,11Z,14Z)-OH(16R)/a-21:0); PA(20:4(5Z,8Z,11Z,14Z)-OH(16R)/a-25:0); PA(20:4(5Z,8Z,11Z,14Z)-OH(16R)/i-12:0); PA(20:4(5Z,8Z,11Z,14Z)-OH(16R)/i-13:0); PA(20:4(5Z,8Z,11Z,14Z)-OH(16R)/i-14:0); PA(20:4(5Z,8Z,11Z,14Z)-OH(16R)/i-15:0); PA(20:4(5Z,8Z,11Z,14Z)-OH(16R)/i-16:0); PA(20:4(5Z,8Z,11Z,14Z)-OH(16R)/i-17:0); PA(20:4(5Z,8Z,11Z,14Z)-OH(16R)/i-18:0); PA(20:4(5Z,8Z,11Z,14Z)-OH(16R)/i-19:0); PA(20:4(5Z,8Z,11Z,14Z)-OH(16R)/i-20:0); PA(20:4(5Z,8Z,11Z,14Z)-OH(16R)/i-21:0); PA(20:4(5Z,8Z,11Z,14Z)-OH(16R)/i-22:0); PA(20:4(5Z,8Z,11Z,14Z)-OH(16R)/i-24:0); PA(20:4(5Z,8Z,11Z,14Z)-OH(16R)/P-16:0); PA(20:4(5Z,8Z,11Z,14Z)-OH(17)/10:0); PA(20:4(5Z,8Z,11Z,14Z)-OH(17)/12:0); PA(20:4(5Z,8Z,11Z,14Z)-OH(17)/13:0); PA(20:4(5Z,8Z,11Z,14Z)-OH(17)/14:0); PA(20:4(5Z,8Z,11Z,14Z)-OH(17)/14:1(9Z)); PA(20:4(5Z,8Z,11Z,14Z)-OH(17)/15:0); PA(20:4(5Z,8Z,11Z,14Z)-OH(17)/16:0); PA(20:4(5Z,8Z,11Z,14Z)-OH(17)/16:1(9Z)); PA(20:4(5Z,8Z,11Z,14Z)-OH(17)/17:0); PA(20:4(5Z,8Z,11Z,14Z)-OH(17)/18:0); PA(20:4(5Z,8Z,11Z,14Z)-OH(17)/18:1(11Z)); PA(20:4(5Z,8Z,11Z,14Z)-OH(17)/18:1(9Z)); PA(20:4(5Z,8Z,11Z,14Z)-OH(17)/18:2(9Z,11Z)); PA(20:4(5Z,8Z,11Z,14Z)-OH(17)/18:2(9Z,12Z)); PA(20:4(5Z,8Z,11Z,14Z)-OH(17)/18:3(6Z,9Z,12Z))

Protein: Lysocardiolipin acyltransferase 1 (gene LCLAT1, UniProt Q6UWP7, HMDBP07309, locus 2p23.1); also called 1-AGP acyltransferase 8, 1-AGPAT 8, 1-acylglycerol-3-phosphate O-acyltransferase 8, Acyl-CoA:lysocardiolipin acyltransferase 1, SubName: Putative uncharacterized protein LCLAT1 (part 5 of 12)